Gut microbiome atlas model msp_0030: Nitrogen metabolism
Organism: Klebsiella pneumoniae (metagenomic species pangenome msp_0030)
7 reactions.
The model file names no subsystems; reactions are grouped by the subsystem or pathway that their identifiers have in BiGG, VMH, KEGG or MetaCyc, so a group may be only a fragment of its pathway.

- H+ + H2CO3 <=> H2O + CO2 in the cytosol. Carbonic acid hydro-lyase (EC 4.2.1.1), no gene assigned.
- NADH + 2 H+ + Hydroxylamine => H2O + NAD + NH3 in the cytosol. Ammonia:(acceptor) oxidoreductase (EC 1.7.1.10, 1.7.99.1), no gene assigned.
- 2 H2O + R-CN <=> NH3 + Carboxylic acid in the cytosol. Nitrile aminohydrolase (EC 3.5.5.1, 3.5.5.2, 3.5.5.5, 3.5.5.7), no gene assigned.
- ADP + Carbamoylphosphate => ATP + H+ + Carbamate in the cytosol. ATP:carbamate phosphotransferase (EC 2.7.2.2), no gene assigned.
- O2 + FMNH2 + Ethylnitronate => H2O + FMN + Acetaldehyde + Nitrite in the cytosol. ethylnitronate:oxygen 2-oxidoreductase (nitrite-forming) (EC 1.13.12.16), no gene assigned.
- 2 H+ + Nitrite + Cytochrome c2+ => H2O + Cytochrome c3+ + NO in the cytosol. Ferrocytochrome-c:oxygen oxidoreductase (EC 1.7.2.1), no gene assigned.
- 2 H2O + NH3 + 6 Cytochrome c3+ => 8 H+ + Nitrite + 6 Cytochrome c2+ in the cytosol. ammonia:ferricytochrome-c oxidoreductase (EC 1.7.2.2), no gene assigned.